One subsystem of bin13.mdl (vicru93/Community-scale-metabolic-modelling-in-AD), a genome-scale metabolic model of an organism or community that the file does not name: 13 reactions and 31 genes.
The model file names no subsystems; reactions are grouped by the subsystem or pathway that their identifiers have in BiGG, VMH, KEGG or MetaCyc, so a group may be only a fragment of its pathway.

1. L-Homoserine:NAD+ oxidoreductase, EC 1.1.1.3
   NAD + L-Homoserine ⇌ NADH + H+ + L-Aspartate4-semialdehyde  (cytosol)
   Genes: bin13.fa_assembly.RAST.CDS.830 and bin13.fa_assembly.RAST.CDS.830_mRNA

2. L-Homoserine:NADP+ oxidoreductase, EC 1.1.1.3
   NADP + L-Homoserine ⇌ NADPH + H+ + L-Aspartate4-semialdehyde  (cytosol)
   Genes: bin13.fa_assembly.RAST.CDS.830 and bin13.fa_assembly.RAST.CDS.830_mRNA

3. L-threonine ammonia-lyase (2-oxobutanoate-forming), EC 4.3.1.19
   L-Threonine → NH3 + 2-Oxobutyrate  (cytosol)
   Genes: bin13.fa_assembly.RAST.CDS.372

4. 3-Phospho-D-glycerate:NAD+ 2-oxidoreductase, EC 1.1.1.95
   NAD + 3-Phosphoglycerate ⇌ NADH + H+ + 3-Phosphonooxypyruvate  (cytosol)
   Genes: bin13.fa_assembly.RAST.CDS.107 and bin13.fa_assembly.RAST.CDS.1851_mRNA and bin13.fa_assembly.RAST.CDS.1851 and bin13.fa_assembly.RAST.CDS.2025_mRNA and bin13.fa_assembly.RAST.CDS.107_mRNA and bin13.fa_assembly.RAST.CDS.1327 and bin13.fa_assembly.RAST.CDS.2025 and bin13.fa_assembly.RAST.CDS.1327_mRNA

5. 3-Phosphoserine:2-oxoglutarate aminotransferase, EC 2.6.1.52
   2-Oxoglutarate + phosphoserine ⇌ L-Glutamate + 3-Phosphonooxypyruvate  (cytosol)
   Genes: bin13.fa_assembly.RAST.CDS.1850_mRNA and bin13.fa_assembly.RAST.CDS.1850

6. choline dehydrogenase, EC 1.1.1.1
   NAD + Choline ⇌ NADH + H+ + Betaine aldehyde  (cytosol)
   Genes: bin13.fa_assembly.RAST.CDS.29_mRNA and bin13.fa_assembly.RAST.CDS.1820_mRNA and bin13.fa_assembly.RAST.CDS.29 and bin13.fa_assembly.RAST.CDS.1727_mRNA and bin13.fa_assembly.RAST.CDS.1727 and bin13.fa_assembly.RAST.CDS.1820

7. ATP:L-aspartate 4-phosphotransferase, EC 2.7.2.4
   ATP + L-Aspartate → ADP + 4-Phospho-L-aspartate  (cytosol)

8. L-Aspartate-4-semialdehyde:NADP+ oxidoreductase (phosphorylating), EC 1.2.1.11
   NADPH + H+ + 4-Phospho-L-aspartate → NADP + Phosphate + L-Aspartate4-semialdehyde  (cytosol)
   Genes: bin13.fa_assembly.RAST.CDS.1315 and bin13.fa_assembly.RAST.CDS.1315_mRNA

9. O-phospho-L-serine phosphohydrolase, EC 3.1.3.3
   H2O + phosphoserine → Phosphate + L-Serine  (cytosol)

10. L-serine ammonia-lyase, EC 4.3.1.17, 4.3.1.19
   L-Serine → NH3 + Pyruvate  (cytosol)
   Genes: bin13.fa_assembly.RAST.CDS.372 or (bin13.fa_assembly.RAST.CDS.1914 and bin13.fa_assembly.RAST.CDS.1914_mRNA)

11. L-Serine:glyoxylate aminotransferase, EC 2.6.1.45
   Glyoxalate + L-Serine ⇌ Glycine + Hydroxypyruvate  (cytosol)
   Genes: bin13.fa_assembly.RAST.CDS.1607_mRNA and bin13.fa_assembly.RAST.CDS.1607

12. glycine:lipoylprotein oxidoreductase (decarboxylating and acceptor-aminomethylating), EC 1.4.4.2
   Glycine + H+ + Lipoylprotein → CO2 + S-Aminomethyldihydrolipoylprotein  (cytosol)
   Genes: (bin13.fa_assembly.RAST.CDS.169 and bin13.fa_assembly.RAST.CDS.169_mRNA) or (bin13.fa_assembly.RAST.CDS.170_mRNA and bin13.fa_assembly.RAST.CDS.1486_mRNA and bin13.fa_assembly.RAST.CDS.170 and bin13.fa_assembly.RAST.CDS.1486)

13. 5,10-Methylenetetrahydrofolate:glycine hydroxymethyltransferase, EC 2.1.2.1
   L-Serine + Tetrahydrofolate → H2O + Glycine + 5-10-Methylenetetrahydrofolate  (cytosol)

Genes: bin13.fa_assembly.RAST.CDS.372, bin13.fa_assembly.RAST.CDS.1914, bin13.fa_assembly.RAST.CDS.1914_mRNA, bin13.fa_assembly.RAST.CDS.830, bin13.fa_assembly.RAST.CDS.830_mRNA, bin13.fa_assembly.RAST.CDS.1315, bin13.fa_assembly.RAST.CDS.1315_mRNA, bin13.fa_assembly.RAST.CDS.1607_mRNA, bin13.fa_assembly.RAST.CDS.1607, bin13.fa_assembly.RAST.CDS.169, bin13.fa_assembly.RAST.CDS.169_mRNA, bin13.fa_assembly.RAST.CDS.170_mRNA, bin13.fa_assembly.RAST.CDS.1486_mRNA, bin13.fa_assembly.RAST.CDS.170, bin13.fa_assembly.RAST.CDS.1486, bin13.fa_assembly.RAST.CDS.107, bin13.fa_assembly.RAST.CDS.1851_mRNA, bin13.fa_assembly.RAST.CDS.1851, bin13.fa_assembly.RAST.CDS.2025_mRNA, bin13.fa_assembly.RAST.CDS.107_mRNA, bin13.fa_assembly.RAST.CDS.1327, bin13.fa_assembly.RAST.CDS.2025, bin13.fa_assembly.RAST.CDS.1327_mRNA, bin13.fa_assembly.RAST.CDS.29_mRNA, bin13.fa_assembly.RAST.CDS.1820_mRNA, bin13.fa_assembly.RAST.CDS.29, bin13.fa_assembly.RAST.CDS.1727_mRNA, bin13.fa_assembly.RAST.CDS.1727, bin13.fa_assembly.RAST.CDS.1820, bin13.fa_assembly.RAST.CDS.1850_mRNA, bin13.fa_assembly.RAST.CDS.1850

Subsystem: Glycine, serine and threonine metabolism